A KEGG organism pathway
Organism: Setaria viridis (green foxtail) (Eukaryotes > Plants > Monocots > Grass family)
Derived from the reference map by orthology, which does not show that the pathway is active here.
Only part of this genome's gene assignments is listed here. (part 1 of 2)

## Reaction sequence 1
(1) beta-D-Glucose 6-phosphate <=> D-Glucono-1,5-lactone 6-phosphate. beta-D-Glucose 6-phosphate + NADP+ <=> D-Glucono-1,5-lactone 6-phosphate + NADPH + H+ (R02736, EC 1.1.1.363, 1.1.1.49). Catalysed by glucose-6-phosphate 1-dehydrogenase: 117837487, 117839537, 117860511, 117863960, 117864245. Alternatively: beta-D-Glucose 6-phosphate + NAD+ <=> D-Glucono-1,5-lactone 6-phosphate + NADH + H+ (R10907, EC 1.1.1.363). Catalysed by glucose-6-phosphate 1-dehydrogenase: 117837487, 117839537, 117860511, 117863960, 117864245.
(2) D-Glucono-1,5-lactone 6-phosphate <=> 6-Phospho-D-gluconate. D-Glucono-1,5-lactone 6-phosphate + H2O <=> 6-Phospho-D-gluconate (R02035, EC 3.1.1.31). Catalysed by 6-phosphogluconolactonase: 117839083, 117843333, 117845692, 117859682.
(3) 6-Phospho-D-gluconate <=> D-Ribulose 5-phosphate. 6-Phospho-D-gluconate + NADP+ <=> D-Ribulose 5-phosphate + CO2 + NADPH + H+ (R01528, EC 1.1.1.44). Catalysed by 6-phosphogluconate dehydrogenase: 117833124, 117852099, 117855629. Alternatively: 6-Phospho-D-gluconate + NAD+ <=> D-Ribulose 5-phosphate + CO2 + NADH + H+ (R10221, EC 1.1.1.343). Catalysed by 6-phosphogluconate dehydrogenase: 117833124, 117852099, 117855629.
(4) D-Ribulose 5-phosphate <=> D-Xylulose 5-phosphate (R01529, EC 5.1.3.1). Catalysed by ribulose-phosphate 3-epimerase: 117837357, 117843628.
(5) From the product of step 3: D-Ribulose 5-phosphate <=> D-Ribose 5-phosphate. D-Ribose 5-phosphate <=> D-Ribulose 5-phosphate (R01056, EC 5.3.1.6). Catalysed by ribose 5-phosphate isomerase A: 117838367, 117843523, 117849450, 117865872.
(6) D-Ribose 5-phosphate + D-Xylulose 5-phosphate <=> Sedoheptulose 7-phosphate + D-Glyceraldehyde 3-phosphate. Sedoheptulose 7-phosphate + D-Glyceraldehyde 3-phosphate <=> D-Ribose 5-phosphate + D-Xylulose 5-phosphate (R01641, EC 2.2.1.1). Catalysed by transketolase: 117852393, 117853300, 117856847.
(7) Sedoheptulose 7-phosphate + D-Glyceraldehyde 3-phosphate <=> D-Erythrose 4-phosphate + D-Fructose 6-phosphate (R08575, EC 2.2.1.2). Catalysed by transaldolase: 117857288, 117861379.
(8) D-Erythrose 4-phosphate + D-Xylulose 5-phosphate <=> D-Fructose 6-phosphate + D-Glyceraldehyde 3-phosphate. D-Fructose 6-phosphate + D-Glyceraldehyde 3-phosphate <=> D-Erythrose 4-phosphate + D-Xylulose 5-phosphate (R01067, EC 2.2.1.1). Catalysed by transketolase: 117852393, 117853300, 117856847.
(9) D-Fructose 6-phosphate <=> alpha-D-Glucose 6-phosphate. alpha-D-Glucose 6-phosphate <=> D-Fructose 6-phosphate (R13199, EC 5.3.1.9). Catalysed by glucose-6-phosphate isomerase: 117836241, 117843611.
(10) alpha-D-Glucose 6-phosphate <=> beta-D-Glucose 6-phosphate (R02739, EC 5.1.3.15, 5.3.1.9). Catalysed by glucose-6-phosphate 1-epimerase: 117847343, 117864315; glucose-6-phosphate isomerase: 117836241, 117843611.

## Reaction sequence 2
(1) Phosphoenolpyruvate <=> Oxaloacetate. Orthophosphate + Oxaloacetate <=> H2O + Phosphoenolpyruvate + CO2 (R00345, EC 4.1.1.31). Catalysed by phosphoenolpyruvate carboxylase: 117835252, 117843888, 117854270, 117858341, 117858575.
(2) Oxaloacetate <=> L-Aspartate. L-Aspartate + 2-Oxoglutarate <=> Oxaloacetate + L-Glutamate (R00355, EC 2.6.1.1). Catalysed by aspartate aminotransferase, cytoplasmic: 117856971; aspartate aminotransferase, mitochondrial: 117852372, 117853026.
(3) L-Aspartate <=> Oxaloacetate. Reaction R00355 (117856971, 117852372, 117853026), as in step 2 of reaction sequence 2.
(4) Oxaloacetate <=> (S)-Malate. (S)-Malate + NAD+ <=> Oxaloacetate + NADH + H+ (R00342, EC 1.1.1.37). Catalysed by malate dehydrogenase: 117838656, 117864487; malate dehydrogenase: 117841031, 117842850, 117848189, 117848209, 117850077, 117858487, 117860179.
(5) (S)-Malate <=> Pyruvate. (S)-Malate + NAD+ <=> Pyruvate + CO2 + NADH + H+ (R00214, EC 1.1.1.39). Catalysed by malate dehydrogenase (decarboxylating): 117836304, 117844898.
(6) Pyruvate <=> L-Alanine. L-Alanine + 2-Oxoglutarate <=> Pyruvate + L-Glutamate (R00258, EC 2.6.1.2). Catalysed by alanine transaminase: 117835945, 117839736, 117845975; glutamate--glyoxylate aminotransferase: 117845035.
(7) L-Alanine <=> Pyruvate. Reaction R00258 (117835945, 117839736, 117845975, 117845035), as in step 6 of reaction sequence 2.
(8) Pyruvate <=> Phosphoenolpyruvate. ATP + Pyruvate + Orthophosphate <=> AMP + Phosphoenolpyruvate + Diphosphate (R00206, EC 2.7.9.1). Catalysed by pyruvate, orthophosphate dikinase: 117840767, 117850669.

## Reaction sequence 3
(1) Phosphoenolpyruvate <=> Oxaloacetate. Reaction R00345 (117835252, 117843888, 117854270, 117858341, 117858575), as in step 1 of reaction sequence 2.
(2) Oxaloacetate <=> (S)-Malate. (S)-Malate + NADP+ <=> Oxaloacetate + NADPH + H+ (R00343, EC 1.1.1.82). Catalysed by malate dehydrogenase (NADP+): 117842197, 117859844.
(3) (S)-Malate <=> Pyruvate + CO2. (S)-Malate + NADP+ <=> Pyruvate + CO2 + NADPH + H+ (R00216, EC 1.1.1.40). Catalysed by malate dehydrogenase (oxaloacetate-decarboxylating)(NADP+): 117847164, 117857444, 117857858, 117859105.
(4) Pyruvate <=> Phosphoenolpyruvate. Reaction R00206 (117840767, 117850669), as in step 8 of reaction sequence 2.

## Reaction sequence 4
(1) Nitrate <=> Nitrite. Nitrite + NAD+ + H2O <=> Nitrate + NADH + H+ (R00794, EC 1.7.1.1, 1.7.1.2). Catalysed by nitrate reductase (NAD(P)H): 117860413. Alternatively: Nitrite + NADP+ + H2O <=> Nitrate + NADPH + H+ (R00796, EC 1.7.1.2, 1.7.1.3). Catalysed by nitrate reductase (NAD(P)H): 117860413.
(2) Nitrite <=> Ammonia. Ammonia + 2 H2O + 6 Oxidized ferredoxin <=> Nitrite + 6 Reduced ferredoxin + 6 H+ (R00790, EC 1.7.7.1). Catalysed by ferredoxin-nitrite reductase: 117839299.

## Reaction sequence 5 (genes listed for only part of it)
(1) CO2 + D-Ribulose 1,5-bisphosphate <=> 3-Phospho-D-glycerate. D-Ribulose 1,5-bisphosphate + CO2 + H2O <=> 2 3-Phospho-D-glycerate (R00024, EC 4.1.1.39). Catalysed by ribulose-bisphosphate carboxylase large chain: 117839279, rbcL (26047827); ribulose-bisphosphate carboxylase small chain: 117846999, 117850089.
(2) 3-Phospho-D-glycerate <=> 3-Phospho-D-glyceroyl phosphate. Reaction R01512.
(3) 3-Phospho-D-glyceroyl phosphate <=> D-Glyceraldehyde 3-phosphate. D-Glyceraldehyde 3-phosphate + Orthophosphate + NAD+ <=> 3-Phospho-D-glyceroyl phosphate + NADH + H+ (R01061, EC 1.2.1.12). Catalysed by glyceraldehyde 3-phosphate dehydrogenase (phosphorylating): 117855969.
(4) D-Glyceraldehyde 3-phosphate <=> Glycerone phosphate (R01015, EC 5.3.1.1). Catalysed by triosephosphate isomerase (TIM): 117856538.
(5) D-Glyceraldehyde 3-phosphate + Glycerone phosphate <=> D-Fructose 1,6-bisphosphate. D-Fructose 1,6-bisphosphate <=> Glycerone phosphate + D-Glyceraldehyde 3-phosphate (R01068, EC 4.1.2.13). Catalysed by fructose-bisphosphate aldolase, class I: 117833916, 117852177, 117854880, 117857168, 117857465, 117863190.
(6) D-Fructose 1,6-bisphosphate <=> D-Fructose 6-phosphate. D-Fructose 1,6-bisphosphate + H2O <=> D-Fructose 6-phosphate + Orthophosphate (R00762, EC 3.1.3.11). Catalysed by fructose-1,6-bisphosphatase I: 117838929, 117848483, 117852288, 117858559.
(7) D-Fructose 6-phosphate + D-Glyceraldehyde 3-phosphate <=> D-Erythrose 4-phosphate + D-Xylulose 5-phosphate. Reaction R01067 (117852393, 117853300, 117856847), as in step 8 of reaction sequence 1.
(8) D-Erythrose 4-phosphate + Glycerone phosphate <=> Sedoheptulose 1,7-bisphosphate. Sedoheptulose 1,7-bisphosphate <=> Glycerone phosphate + D-Erythrose 4-phosphate (R01829, EC 4.1.2.13). Catalysed by fructose-bisphosphate aldolase, class I: 117833916, 117852177, 117854880, 117857168, 117857465, 117863190.
(9) From the product of step 7: D-Erythrose 4-phosphate + D-Fructose 6-phosphate <=> Sedoheptulose 7-phosphate + D-Glyceraldehyde 3-phosphate. Reaction R08575 (117857288, 117861379), as in step 7 of reaction sequence 1.
(10) From the product of step 8: Sedoheptulose 1,7-bisphosphate <=> Sedoheptulose 7-phosphate. Sedoheptulose 1,7-bisphosphate + H2O <=> Sedoheptulose 7-phosphate + Orthophosphate (R01845, EC 3.1.3.37). Catalysed by sedoheptulose-bisphosphatase: 117858624.
(11) Sedoheptulose 7-phosphate + D-Glyceraldehyde 3-phosphate <=> D-Ribose 5-phosphate + D-Xylulose 5-phosphate. Reaction R01641 (117852393, 117853300, 117856847), as in step 6 of reaction sequence 1.
(12) D-Ribose 5-phosphate <=> D-Ribulose 5-phosphate. Reaction R01056 (117838367, 117843523, 117849450, 117865872), as in step 5 of reaction sequence 1.
(13) From the product of step 11: D-Xylulose 5-phosphate <=> D-Ribulose 5-phosphate. Reaction R01529 (117837357, 117843628), as in step 4 of reaction sequence 1.
(14) D-Ribulose 5-phosphate <=> D-Ribulose 1,5-bisphosphate. Reaction R01523.

## Further reactions
Acetyl-CoA <=> Malonyl-CoA. ATP + Acetyl-CoA + HCO3- <=> ADP + Orthophosphate + Malonyl-CoA (R00742, EC 6.4.1.2). Catalysed by acetyl-CoA carboxylase / biotin carboxylase 1: 117839308, 117863583.
3-Hydroxypropionyl-CoA <=> Propenoyl-CoA. 3-Hydroxypropionyl-CoA <=> Propenoyl-CoA + H2O (R03045, EC 4.2.1.17). Catalysed by enoyl-CoA hydratase: 117836535.
Succinate <=> Fumarate. Quinone + Succinate <=> Hydroquinone + Fumarate (R02164, EC 1.3.5.1). Catalysed by succinate dehydrogenase (ubiquinone) cytochrome b560 subunit: 117844405; succinate dehydrogenase (ubiquinone) subunit 4: 117849901.
Fumarate <=> (S)-Malate. (S)-Malate <=> Fumarate + H2O (R01082, EC 4.2.1.2). Catalysed by fumarate hydratase, class II: 117840265.
Succinate semialdehyde <=> 4-Hydroxybutanoic acid. 4-Hydroxybutanoic acid + NADP+ <=> Succinate semialdehyde + H+ + NADPH (R09281, EC 1.1.1.-). Catalysed by glyoxylate/succinic semialdehyde reductase: 117834632, 117856365.
Crotonoyl-CoA <=> (S)-3-Hydroxybutanoyl-CoA. (S)-3-Hydroxybutanoyl-CoA <=> Crotonoyl-CoA + H2O (R03026, EC 4.2.1.17). Catalysed by enoyl-CoA hydratase: 117836535.
Acetoacetyl-CoA <=> Acetyl-CoA. 2 Acetyl-CoA <=> CoA + Acetoacetyl-CoA (R00238, EC 2.3.1.9). Catalysed by acetyl-CoA C-acetyltransferase: 117858102, 117859175, 117864996.
2-Oxoglutarate <=> Isocitrate. Isocitrate + NADP+ <=> 2-Oxoglutarate + CO2 + NADPH + H+ (R00267, EC 1.1.1.42). Catalysed by isocitrate dehydrogenase: 117847610, 117857800, 117863842.
Isocitrate <=> cis-Aconitate. Isocitrate <=> cis-Aconitate + H2O (R01900, EC 4.2.1.3). Catalysed by aconitate hydratase: 117838259, 117860513.
cis-Aconitate <=> Citrate. Citrate <=> cis-Aconitate + H2O (R01325, EC 4.2.1.3). Catalysed by aconitate hydratase: 117838259, 117860513.
Citrate <=> Acetyl-CoA. ATP + Citrate + CoA <=> ADP + Orthophosphate + Acetyl-CoA + Oxaloacetate (R00352, EC 2.3.3.8). Catalysed by ATP citrate (pro-S)-lyase: 117857819.
Oxaloacetate + Acetyl-CoA <=> Citrate. Citrate + CoA <=> Acetyl-CoA + H2O + Oxaloacetate (R00351, EC 2.3.3.1). Catalysed by citrate synthase: 117843728.
Isocitrate <=> Oxalosuccinate. Isocitrate + NADP+ <=> Oxalosuccinate + NADPH + H+ (R01899, EC 1.1.1.42). Catalysed by isocitrate dehydrogenase: 117847610, 117857800, 117863842.
Oxalosuccinate <=> 2-Oxoglutarate. Oxalosuccinate <=> 2-Oxoglutarate + CO2 (R00268, EC 1.1.1.42). Catalysed by isocitrate dehydrogenase: 117847610, 117857800, 117863842.
2-Oxoglutarate <=> L-Glutamate. L-Glutamate + NADP+ + H2O <=> 2-Oxoglutarate + Ammonia + NADPH + H+ (R00248, EC 1.4.1.3, 1.4.1.4). Catalysed by glutamate dehydrogenase (NAD(P)+): 117838564, 117864129; glutamate dehydrogenase (NADP+): 117857155.
L-Serine <=> Hydroxypyruvate. L-Serine + Glyoxylate <=> Hydroxypyruvate + Glycine (R00588, EC 2.6.1.45). Catalysed by alanine-glyoxylate transaminase / serine-glyoxylate transaminase / serine-pyruvate transaminase: 117862076.
Hydroxypyruvate <=> D-Glycerate. D-Glycerate + NAD+ <=> Hydroxypyruvate + NADH + H+ (R01388, EC 1.1.1.29). Catalysed by glycerate dehydrogenase: 117837738.
2-Phospho-D-glycerate <=> Phosphoenolpyruvate. 2-Phospho-D-glycerate <=> Phosphoenolpyruvate + H2O (R00658, EC 4.2.1.11). Catalysed by enolase 1/2/3: 117837274, 117841984, 117849838, 117852367.
5-Carboxy-2-pentenoyl-CoA <=> (3S)-3-Hydroxyadipyl-CoA. 5-Carboxy-2-pentenoyl-CoA + H2O <=> (3S)-3-Hydroxyadipyl-CoA (R06942, EC 4.2.1.17). Catalysed by enoyl-CoA hydratase: 117836535.
(3S)-3-Hydroxyadipyl-CoA <=> 3-Oxoadipyl-CoA. (3S)-3-Hydroxyadipyl-CoA + NAD+ <=> 3-Oxoadipyl-CoA + NADH + H+ (R06941, EC 1.1.1.157). Catalysed by 3-hydroxybutyryl-CoA dehydrogenase: 117857707.
Acetate <=> Acetyl-CoA. ATP + Acetate + CoA <=> AMP + Diphosphate + Acetyl-CoA (R00235, EC 6.2.1.1). Catalysed by acetyl-CoA synthetase: 117852595, 117863378; acetate/butyrate---CoA ligase: 117835972, 117835973.
Formate + Tetrahydrofolate <=> 10-Formyltetrahydrofolate. Tetrahydrofolate + Formate + ATP <=> ADP + Orthophosphate + 10-Formyltetrahydrofolate (R00943, EC 6.3.4.3). Catalysed by formate--tetrahydrofolate ligase: 117844715.
5,10-Methylenetetrahydrofolate <=> 5-Methyltetrahydrofolate. 5-Methyltetrahydrofolate + NAD+ <=> 5,10-Methylenetetrahydrofolate + NADH + H+ (R07168, EC 1.5.1.54). Catalysed by methylenetetrahydrofolate reductase (NADH): 117837428.
(2R)-3-Sulfolactate <=> 3-Sulfopyruvate. (2R)-3-Sulfolactate + NAD+ <=> 3-Sulfopyruvate + NADH + H+ (R07136, EC 1.1.1.37). Catalysed by malate dehydrogenase: 117838656, 117864487; malate dehydrogenase: 117841031, 117842850, 117848189, 117848209, 117850077, 117858487, 117860179.
L-Aspartate <=> 4-Phospho-L-aspartate. ATP + L-Aspartate <=> ADP + 4-Phospho-L-aspartate (R00480, EC 2.7.2.4). Catalysed by aspartate kinase: 117838429, 117846378, 117857467.
4-Phospho-L-aspartate <=> L-Aspartate 4-semialdehyde. L-Aspartate 4-semialdehyde + Orthophosphate + NADP+ <=> 4-Phospho-L-aspartate + NADPH + H+ (R02291, EC 1.2.1.11). Catalysed by aspartate-semialdehyde dehydrogenase: 117839402.
3-Oxopropanoate <=> Acetyl-CoA. 3-Oxopropanoate + CoA + NAD+ <=> Acetyl-CoA + CO2 + NADH + H+ (R00705, EC 1.2.1.18, 1.2.1.27). Catalysed by malonate-semialdehyde dehydrogenase (acetylating) / methylmalonate-semialdehyde dehydrogenase: 117844724.
3-Oxopropanoate <=> Acetyl-CoA. 3-Oxopropanoate + CoA + NADP+ <=> Acetyl-CoA + CO2 + NADPH + H+ (R00706, EC 1.2.1.18). Catalysed by malonate-semialdehyde dehydrogenase (acetylating) / methylmalonate-semialdehyde dehydrogenase: 117844724.
D-Fructose 6-phosphate <=> D-Fructose 1,6-bisphosphate. ATP + D-Fructose 6-phosphate <=> ADP + D-Fructose 1,6-bisphosphate (R00756, EC 2.7.1.11). Catalysed by 6-phosphofructokinase 1: 117838571, 117841992, 117847903, 117850201, 117853746, 117857531, 117857627, 117861651, 117865850.
Oxaloacetate <=> Phosphoenolpyruvate. ATP + Oxaloacetate <=> ADP + Phosphoenolpyruvate + CO2 (R00341, EC 4.1.1.49). Catalysed by phosphoenolpyruvate carboxykinase (ATP): 117837447.
Sulfate <=> Adenylyl sulfate. ATP + Sulfate <=> Diphosphate + Adenylyl sulfate (R00529, EC 2.7.7.4). Catalysed by 3'-phosphoadenosine 5'-phosphosulfate synthase: 117840214, 117862786.
Adenylyl sulfate <=> 3'-Phosphoadenylyl sulfate. ATP + Adenylyl sulfate <=> ADP + 3'-Phosphoadenylyl sulfate (R00509, EC 2.7.1.25). Catalysed by adenylylsulfate kinase: 117835904, 117845360, 117866352; 3'-phosphoadenosine 5'-phosphosulfate synthase: 117840214, 117862786.
Sulfite <=> Hydrogen sulfide. Hydrogen sulfide + 6 Oxidized ferredoxin + 3 H2O <=> Sulfite + 6 Reduced ferredoxin + 6 H+ (R00859, EC 1.8.7.1). Catalysed by sulfite reductase (ferredoxin): 117848696.
Acetaldehyde <=> Acetate. Acetaldehyde + NAD+ + H2O <=> Acetate + NADH + H+ (R00710, EC 1.2.1.3). Catalysed by aldehyde dehydrogenase (NAD+): 117833433, 117836625, 117852750, 117863077, 117864406, 117865001; aldehyde dehydrogenase family 7 member A1: 117843352.
Glycolate <=> Glyoxylate. Glycolate + NADP+ <=> Glyoxylate + NADPH + H+ (R00465, EC 1.1.1.79). Catalysed by glyoxylate/succinic semialdehyde reductase: 117834632, 117856365.
Glycolate <=> Glyoxylate. Glycolate + Oxygen <=> Glyoxylate + Hydrogen peroxide (R00475, EC 1.1.3.15). Catalysed by (S)-2-hydroxy-acid oxidase: 117843371.
Glycolate <=> Glyoxylate. Glycolate + NAD+ <=> Glyoxylate + NADH + H+ (R00717, EC 1.1.1.29). Catalysed by glycerate dehydrogenase: 117837738.
3-Hydroxypropanoate <=> 3-Oxopropanoate. 3-Hydroxypropanoate + NAD+ <=> 3-Oxopropanoate + NADH + H+ (R01608, EC 1.1.1.59). Catalysed by 3-hydroxyisobutyrate/3-hydroxypropionate dehydrogenase: 117852602.
Succinate <=> Succinyl-CoA. ITP + Succinate + CoA <=> IDP + Orthophosphate + Succinyl-CoA (R00727, EC 6.2.1.4). Catalysed by succinyl-CoA synthetase alpha subunit: 117843668; succinyl-CoA synthetase beta subunit: 117862595.
Fumarate + Acetoacetate <=> 4-Fumarylacetoacetate. Acetoacetate + Fumarate <=> 4-Fumarylacetoacetate + H2O (R01364, EC 3.7.1.2). Catalysed by fumarylacetoacetase: 117859826.
(S)-Malate <=> Glyoxylate. (S)-Malate + CoA <=> Acetyl-CoA + H2O + Glyoxylate (R00472, EC 2.3.3.9). Catalysed by malate synthase: 117864082.
Pyruvate <=> Phosphoenolpyruvate. ATP + Pyruvate <=> ADP + Phosphoenolpyruvate (R00200, EC 2.7.1.40). Catalysed by pyruvate kinase: 117833155, 117833230, 117837875, 117839332, 117839579, 117841115, 117845487, 117847739, 117857585, 117864355.
Pyruvate <=> Acetyl-CoA. Pyruvate + CoA + NAD+ <=> Acetyl-CoA + CO2 + NADH + H+ (R00209, EC 1.2.1.104). Catalysed by pyruvate dehydrogenase E1 component subunit alpha: 117837459, 117838845, 117851511; pyruvate dehydrogenase E1 component subunit beta: 117837105, 117842809, 117849562, 117861007; dihydrolipoyl dehydrogenase: 117857382, 117858853, 117864127, 117864357; pyruvate dehydrogenase E2 component (dihydrolipoyllysine-residue acetyltransferase): 117836234, 117842526, 117849160, 117861256, 117864327.
(S)-3-Hydroxybutanoyl-CoA <=> Acetoacetyl-CoA. (S)-3-Hydroxybutanoyl-CoA + NADP+ <=> Acetoacetyl-CoA + NADPH + H+ (R01976, EC 1.1.1.157). Catalysed by 3-hydroxybutyryl-CoA dehydrogenase: 117857707.
L-Glutamate <=> L-Glutamine. 2 L-Glutamate + 2 Oxidized ferredoxin <=> L-Glutamine + 2-Oxoglutarate + 2 Reduced ferredoxin + 2 H+ (R00021, EC 1.4.7.1). Catalysed by glutamate synthase (ferredoxin): 117843736.
L-Glutamate <=> L-Glutamine. 2 L-Glutamate + NAD+ <=> L-Glutamine + 2-Oxoglutarate + NADH + H+ (R00093, EC 1.4.1.14). Catalysed by glutamate synthase (NADH): 117857834.
L-Glutamate <=> 2-Oxoglutarate. L-Glutamate + NAD+ + H2O <=> 2-Oxoglutarate + Ammonia + NADH + H+ (R00243, EC 1.4.1.3). Catalysed by glutamate dehydrogenase (NAD(P)+): 117838564, 117864129.
2-Oxoglutarate <=> Succinyl-CoA. 2-Oxoglutarate + CoA + NAD+ <=> Succinyl-CoA + CO2 + NADH + H+ (R08549, EC 1.2.1.105). Catalysed by dihydrolipoyl dehydrogenase: 117857382, 117858853, 117864127, 117864357; 2-oxoglutarate dehydrogenase E2 component (dihydrolipoamide succinyltransferase): 117865024.
L-Glutamate <=> 4-Aminobutanoate. L-Glutamate <=> 4-Aminobutanoate + CO2 (R00261, EC 4.1.1.15). Catalysed by glutamate decarboxylase: 117836422, 117839734, 117861090, 117862746.

Name of this pathway: Microbial metabolism in diverse environments - Setaria viridis (green foxtail)
KEGG pathway svs01120
Class: Pathway map
